pyridoxal 5'-phosphate salvage I in an organism or community that the file does not name
Subsystem of YL27 (AGStecher/OMM12-Resource), a genome-scale metabolic model of an organism or community that the file does not name. It holds 5 reactions.

1. Pyridoxamine-5'-phosphate:oxygen oxidoreductase (deaminating) (rxn00208_c0), EC 1.4.3.5
   H2O + O2 + Pyridoxamine phosphate -> NH3 + H2O2 + Pyridoxal phosphate  (cytosol)

2. pyridoxine 5'-phosphate oxidase (anaerboic (rxn09071_c0), EC 1.4.3.5
   NAD + Pyridoxine phosphate <-> H+ + NADH + Pyridoxal phosphate  (cytosol)

3. Pyridoxine 5-phosphate:oxygen oxidoreductase (deaminating) (rxn00209_c0), EC 1.4.3.5
   O2 + Pyridoxine phosphate -> H2O2 + Pyridoxal phosphate  (cytosol)

4. Pyridoxamine:oxygen oxidoreductase (deaminating) (rxn01251_c0), EC 1.4.3.5
   H2O + O2 + PM -> NH3 + H2O2 + Pyridoxal  (cytosol)

5. Pyridoxine:oxygen oxidoreductase (deaminating) (rxn01252_c0), EC 1.4.3.5
   O2 + Pyridoxol -> H2O2 + Pyridoxal  (cytosol)